Generated by homology with MetaCyc database (JunGeng/Microbiota-D3): formaldehyde assimilation III (dihydroxyacetone cycle)
Organism: Lactobacillus johnsonii ATCC 33200
6 reactions and 6 genes.

1. fructose-bisphosphate aldolase;fructose-1,6-bisphosphate aldolase;D-fructose-1,6-bisphosphate D-glyceraldehyde-3-phosphate-lyase (glycerone-phosphate-forming);fructose bisphosphate aldolase;D-fructose 1,6-bisphosphate aldolase (F16ALDOLASE-RXN), EC 4.1.2.13
   beta-D-fructose 1,6-bisphosphate <=> glycerone phosphate + D-glyceraldehyde 3-phosphate  (system)
   Genes: WP_004895615.1

2. triose phosphate isomerase;D-glyceraldehyde-3-phosphate aldose-ketose-isomerase;triosephosphate isomerase;triose-phosphate isomerase (TRIOSEPISOMERIZATION-RXN), EC 5.3.1.1
   D-glyceraldehyde 3-phosphate <=> glycerone phosphate  (system)
   Genes: tpiA [WP_004893957.1]

3. glyceraldehyde-3-phosphate dehydrogenase;NAD-dependent glyceraldehyde-3-phosphate dehydrogenase;NAD+-dependent glyceraldehyde-3-phosphate dehydrogenase;glyceraldehyde 3-phosphate dehydrogenase (GAPOXNPHOSPHN-RXN), EC 1.2.1.12
   D-glyceraldehyde 3-phosphate + NAD+ + phosphate <=> 3-phospho-D-glyceroyl-phosphate + NADH + H+  (system)
   Genes: gap [WP_003647012.1]

4. phosphoglycerate kinase;3-phosphoglycerate kinase (PHOSGLYPHOS-RXN), EC 2.7.2.3
   ATP + 3-phospho-D-glycerate <=> ADP + 3-phospho-D-glyceroyl-phosphate  (system)
   Genes: WP_004893954.1

5. ribose-5-phosphate isomerase;ribose-5-phosphate isomerase A;ribose 5-phosphate isomerase (RIB5PISOM-RXN), EC 5.3.1.6
   ribose-5-phosphate <=> D-ribulose 5-phosphate  (system)
   Genes: WP_004895427.1

6. ribulose-phosphate 3-epimerase;ribulose phosphate 3-epimerase;pentose-5-phosphate 3-epimerase (RIBULP3EPIM-RXN), EC 5.1.3.1
   D-ribulose 5-phosphate <=> D-xylulose 5-phosphate  (system)
   Genes: WP_004895342.1

Genes: gap, WP_004895615.1, WP_004895342.1, WP_004895427.1, tpiA, WP_004893954.1